MAGs_co_12129 (ParkinsonLab/ChickenGIT_modeling): purine deoxyribonucleosides degradation I
Organism: an organism or community that the file does not name
13 reactions and 2 genes.

- H2O + H+ + Adenosine -> NH3 + Inosine in the cytosol. Adenosine aminohydrolase (EC 3.5.4.4), no gene assigned.
- Phosphate + Inosine <-> Ribose 1-phosphate + HYXN in the cytosol. inosine:phosphate alpha-D-ribosyltransferase (EC 2.4.2.1), encoded by MAGs_co_12129_fna19_21689_21000.
- Phosphate + Deoxyinosine <-> deoxyribose-1-phosphate + HYXN in the cytosol. Deoxyinosine:orthophosphate ribosyltransferase (EC 2.4.2.2, 2.4.2.4), encoded by MAGs_co_12129_fna19_21689_21000 or MAGs_co_12129_fna1_58067_59338.
- Phosphate + Deoxyguanosine <-> deoxyribose-1-phosphate + Guanine in the cytosol. Deoxyguanosine:orthophosphate ribosyltransferase (EC 2.4.2.2, 2.4.2.4), encoded by MAGs_co_12129_fna19_21689_21000 or MAGs_co_12129_fna1_58067_59338.
- Phosphate + Guanosine <-> Ribose 1-phosphate + Guanine in the cytosol. guanosine:phosphate alpha-D-ribosyltransferase (EC 2.4.2.1), encoded by MAGs_co_12129_fna19_21689_21000.
- Phosphate + Adenosine <-> Ribose 1-phosphate + Adenine in the cytosol. Adenosine:phosphate alpha-D-ribosyltransferase (EC 2.4.2.1), encoded by MAGs_co_12129_fna19_21689_21000.
- Phosphate + Deoxyadenosine <-> Adenine + deoxyribose-1-phosphate in the cytosol. Deoxyadenosine:orthophosphate ribosyltransferase (EC 2.4.2.1), encoded by MAGs_co_12129_fna19_21689_21000.
- Phosphate + Deoxyuridine <-> Uracil + deoxyribose-1-phosphate in the cytosol. deoxyuridine:orthophosphate 2-deoxy-D-ribosyltransferase (EC 2.4.2.2, 2.4.2.4), encoded by MAGs_co_12129_fna19_21689_21000 or MAGs_co_12129_fna1_58067_59338.
- Phosphate + Nebularine <-> Ribose 1-phosphate + Purine in the cytosol. purine-nucleoside:phosphate ribosyltransferase (EC 2.4.2.1), encoded by MAGs_co_12129_fna19_21689_21000.
- Phosphate + N-Ribosylnicotinamide -> H+ + Ribose 1-phosphate + Nicotinamide in the cytosol. N-Ribosylnicotinamide:orthophosphate ribosyltransferase (EC 2.4.2.1), encoded by MAGs_co_12129_fna19_21689_21000.
- Phosphate + Nicotinate D-ribonucleoside -> H+ + Ribose 1-phosphate + Niacin in the cytosol. Nicotinate D-ribonucleoside:orthophosphate ribosyltransferase (EC 2.4.2.1), encoded by MAGs_co_12129_fna19_21689_21000.
- Phosphate + Xanthosine -> Ribose 1-phosphate + XAN in the cytosol. Xanthosine:orthophosphate ribosyltransferase (EC 2.4.2.1), encoded by MAGs_co_12129_fna19_21689_21000.
- H2O + H+ + Deoxyadenosine -> NH3 + Deoxyinosine in the cytosol. Deoxyadenosine aminohydrolase (EC 3.5.4.4), no gene assigned.

Genes: MAGs_co_12129_fna19_21689_21000, MAGs_co_12129_fna1_58067_59338